# Cardiolipin Biosynthesis CL(18:0/20:5(5Z,8Z,11Z,14Z,17Z)/18:0/22:5(4Z,7Z,10Z,13Z,16Z)) (SMP0337343)

Organism: Mus musculus
Category: Metabolite Pathway / Metabolic

## Summary
Cardiolipin (CL) is an important component of the inner mitochondrial membrane where it constitutes about 20% of the total lipid composition. It is essential for the optimal function of numerous enzymes that are involved in mitochondrial energy metabolism (Wikipedia). Cardiolipin biosynthesis occurs mainly in the mitochondria, but there also exists an alternative synthesis route for CDP-diacylglycerol that takes place in the endoplasmic reticulum. This second route may supplement this pathway. All membrane-localized enzymes are coloured dark green in the image. First, dihydroxyacetone phosphate (or glycerone phosphate) from glycolysis is used by the cytosolic enzyme glycerol-3-phosphate dehydrogenase [NAD(+)] to synthesize sn-glycerol 3-phosphate. Second, the mitochondrial outer membrane enzyme glycerol-3-phosphate acyltransferase esterifies an acyl-group to the sn-1 position of sn-glycerol 3-phosphate to form 1-acyl-sn-glycerol 3-phosphate (lysophosphatidic acid or LPA). Third, the enzyme 1-acyl-sn-glycerol-3-phosphate acyltransferase converts LPA into phosphatidic acid (PA or 1,2-diacyl-sn-glycerol 3-phosphate) by esterifying an acyl-group to the sn-2 position of the glycerol backbone. PA is then transferred to the inner mitochondrial membrane to continue cardiolipin synthesis. Fourth, magnesium-dependent phosphatidate cytidylyltransferase catalyzes the conversion of PA into CDP-diacylglycerol. Fifth, CDP-diacylglycerol--glycerol-3-phosphate 3-phosphatidyltransferase synthesizes phosphatidylglycerophosphate (PGP). Sixth, phosphatidylglycerophosphatase and protein-tyrosine phosphatase dephosphorylates PGP to form phosphatidylglycerol (PG). Last, cardiolipin synthase catalyzes the synthesis of cardiolipin by transferring a phosphatidyl group from a second CDP-diacylglycerol to PG. It requires a divalent metal cation cofactor.

## Reactions among these elements
1. Dihydroxyacetone phosphate + NADH => Glycerol 3-phosphate + NAD; enzyme: Glycerol-3-phosphate dehydrogenase [NAD(+)], cytoplasmic (Gpd1)
2. CDP-DG(18:0/20:5(5Z,8Z,11Z,14Z,17Z)) + Glycerol 3-phosphate => PGP(18:0/20:5(5Z,8Z,11Z,14Z,17Z)) + Cytidine monophosphate; enzyme: CDP-diacylglycerol--glycerol-3-phosphate 3-phosphatidyltransferase, mitochondrial
3. LysoPA(18:0/0:0) + Eicosapentaenoyl-CoA => Coenzyme A + PA(18:0/20:5(5Z,8Z,11Z,14Z,17Z)); enzyme: 1-Acyl-sn-glycerol-3-phosphate acyltransferase epsilon

## Proteins
Glycerol-3-phosphate dehydrogenase [NAD(+)], cytoplasmic (Gpd1, P13707); Glycerol-3-phosphate dehydrogenase [NAD(+)], cytoplasmic (Gpd1, Q5DTS5); 1-Acyl-sn-glycerol-3-phosphate acyltransferase epsilon (Agpat5, Q9D1E8); 1-acyl-sn-glycerol-3-phosphate acyltransferase epsilon (Agpat5, Q8CGN6); Phosphatidate cytidylyltransferase 2 (Cds2, Q99L43); Phosphatidate cytidylyltransferase 2 (Cds2, Q6NSU1); CDP-diacylglycerol--glycerol-3-phosphate 3-phosphatidyltransferase, mitochondrial (Pgs1, Q8BHF7); CDP-diacylglycerol--glycerol-3-phosphate 3-phosphatidyltransferase, mitochondrial (Pgs1, Q8R4R7); Phosphatidylglycerophosphatase and protein-tyrosine phosphatase 1 (Ptpmt1, Q66GT5); Phosphatidylglycerophosphatase and protein-tyrosine phosphatase 1 (Ptpmt1, Q9D622); Glycerol-3-phosphate acyltransferase; Cardiolipin synthase

## Genes in the diagram
Gpam, Crls1

## Metabolites
CDP-DG(18:0/20:5(5Z,8Z,11Z,14Z,17Z)); CDP-DG(18:0/22:5(4Z,7Z,10Z,13Z,16Z)); Coenzyme A; Cytidine monophosphate; Cytidine triphosphate; Dihydroxyacetone phosphate; Eicosapentaenoyl-CoA; Glycerol 3-phosphate; Heptadecanoyl-CoA; Hydrogen Ion; LysoPA(18:0/0:0); NAD; NADH; PA(18:0/20:5(5Z,8Z,11Z,14Z,17Z)); PG(16:0/16:0); PGP(18:0/20:5(5Z,8Z,11Z,14Z,17Z)); Phosphate; Pyrophosphate; Water

## References
PMID 3027100, PMID 3755721, PMID 3015943, PMID 1721057, PMID 16682971, PMID 16141072